Pathway: Metabolic pathways - Escherichia coli O157:H7 Xuzhou21 (EHEC) (part 2 of 10)
KEGG pathway elx01100
Organism: Escherichia coli O157:H7 Xuzhou21 (EHEC) (Prokaryotes > Bacteria > Enterobacteria > Escherichia)
Genes are placed on KEGG's reference pathway by orthology. The organism may not use every step.

## De novo purine biosynthesis, PRPP + glutamine => IMP (module M00048, complete in this genome)
7) 5-Carboxyamino-1-(5-phospho-D-ribosyl)imidazole <=> 1-(5-Phospho-D-ribosyl)-5-amino-4-imidazolecarboxylate (R07405, EC 5.4.99.18). Catalysed by 5-(carboxyamino)imidazole ribonucleotide mutase: CDCO157_0568.
8) 1-(5-Phospho-D-ribosyl)-5-amino-4-imidazolecarboxylate <=> 1-(5'-Phosphoribosyl)-5-amino-4-(N-succinocarboxamide)-imidazole. ATP + 1-(5-Phospho-D-ribosyl)-5-amino-4-imidazolecarboxylate + L-Aspartate <=> ADP + Orthophosphate + 1-(5'-Phosphoribosyl)-5-amino-4-(N-succinocarboxamide)-imidazole (R04591, EC 6.3.2.6). Catalysed by phosphoribosylaminoimidazole-succinocarboxamide synthase: CDCO157_3104.
9) 1-(5'-Phosphoribosyl)-5-amino-4-(N-succinocarboxamide)-imidazole <=> 1-(5'-Phosphoribosyl)-5-amino-4-imidazolecarboxamide. 1-(5'-Phosphoribosyl)-5-amino-4-(N-succinocarboxamide)-imidazole <=> Fumarate + 1-(5'-Phosphoribosyl)-5-amino-4-imidazolecarboxamide (R04559, EC 4.3.2.2). Catalysed by adenylosuccinate lyase: CDCO157_1535.
10) 1-(5'-Phosphoribosyl)-5-amino-4-imidazolecarboxamide <=> 1-(5'-Phosphoribosyl)-5-formamido-4-imidazolecarboxamide. 10-Formyltetrahydrofolate + 1-(5'-Phosphoribosyl)-5-amino-4-imidazolecarboxamide <=> Tetrahydrofolate + 1-(5'-Phosphoribosyl)-5-formamido-4-imidazolecarboxamide (R04560, EC 2.1.2.3). Catalysed by phosphoribosylaminoimidazolecarboxamide formyltransferase / IMP cyclohydrolase: purH (CDCO157_4670).
11) 1-(5'-Phosphoribosyl)-5-formamido-4-imidazolecarboxamide <=> IMP. IMP + H2O <=> 1-(5'-Phosphoribosyl)-5-formamido-4-imidazolecarboxamide (R01127, EC 3.5.4.10). Catalysed by phosphoribosylaminoimidazolecarboxamide formyltransferase / IMP cyclohydrolase: purH.

## Valine/isoleucine biosynthesis, pyruvate => valine / 2-oxobutanoate => isoleucine (module M00019, complete in this genome)
1) Pyruvate <=> (S)-2-Acetolactate. (S)-2-Acetolactate + CO2 <=> 2 Pyruvate (R00226, EC 2.2.1.6). Catalysed by acetolactate synthase I/II/III large subunit: CDCO157_0080, CDCO157_4347, CDCO157_4438; acetolactate synthase I/III small subunit: ilvH (CDCO157_0081), CDCO157_4346; acetolactate synthase II small subunit: ilvM (CDCO157_4439).
2) (S)-2-Acetolactate <=> 3-Hydroxy-3-methyl-2-oxobutanoic acid (R05071, EC 1.1.1.86). Catalysed by ketol-acid reductoisomerase: CDCO157_4444.
3) 3-Hydroxy-3-methyl-2-oxobutanoic acid => (R)-2,3-Dihydroxy-3-methylbutanoate. (R)-2,3-Dihydroxy-3-methylbutanoate + NADP+ <=> 3-Hydroxy-3-methyl-2-oxobutanoic acid + NADPH + H+ (R04440, EC 1.1.1.86). Catalysed by ketol-acid reductoisomerase: CDCO157_4444.
* Alternative to steps 2-3: (S)-2-Acetolactate => (R)-2,3-Dihydroxy-3-methylbutanoate. (R)-2,3-Dihydroxy-3-methylbutanoate + NADP+ <=> (S)-2-Acetolactate + NADPH + H+ (R04439, EC 1.1.1.86). Catalysed by ketol-acid reductoisomerase: CDCO157_4444.
4) (R)-2,3-Dihydroxy-3-methylbutanoate <=> 3-Methyl-2-oxobutanoic acid. (R)-2,3-Dihydroxy-3-methylbutanoate <=> 3-Methyl-2-oxobutanoic acid + H2O (R04441, EC 4.2.1.9). Catalysed by dihydroxy-acid dehydratase: CDCO157_4441.
5) 3-Methyl-2-oxobutanoic acid <=> L-Valine. L-Valine + 2-Oxoglutarate <=> 3-Methyl-2-oxobutanoic acid + L-Glutamate (R01214, EC 2.6.1.42). Catalysed by branched-chain amino acid aminotransferase: CDCO157_4440.
6) New starting compound: 2-Oxobutanoate <=> (S)-2-Aceto-2-hydroxybutanoate. Pyruvate + 2-Oxobutanoate <=> (S)-2-Aceto-2-hydroxybutanoate + CO2 (R08648, EC 2.2.1.6). Catalysed by acetolactate synthase I/II/III large subunit: CDCO157_0080, CDCO157_4347, CDCO157_4438; acetolactate synthase I/III small subunit: ilvH, CDCO157_4346; acetolactate synthase II small subunit: ilvM.
7) (S)-2-Aceto-2-hydroxybutanoate <=> (R)-3-Hydroxy-3-methyl-2-oxopentanoate (R05069, EC 1.1.1.86). Catalysed by ketol-acid reductoisomerase: CDCO157_4444.
8) (R)-3-Hydroxy-3-methyl-2-oxopentanoate => (R)-2,3-Dihydroxy-3-methylpentanoate. (R)-2,3-Dihydroxy-3-methylpentanoate + NADP+ <=> (R)-3-Hydroxy-3-methyl-2-oxopentanoate + NADPH + H+ (R05068, EC 1.1.1.86). Catalysed by ketol-acid reductoisomerase: CDCO157_4444.
9) (R)-2,3-Dihydroxy-3-methylpentanoate <=> (S)-3-Methyl-2-oxopentanoic acid. (R)-2,3-Dihydroxy-3-methylpentanoate <=> (S)-3-Methyl-2-oxopentanoic acid + H2O (R05070, EC 4.2.1.9). Catalysed by dihydroxy-acid dehydratase: CDCO157_4441.
10) (S)-3-Methyl-2-oxopentanoic acid <=> L-Isoleucine. L-Isoleucine + 2-Oxoglutarate <=> (S)-3-Methyl-2-oxopentanoic acid + L-Glutamate (R02199, EC 2.6.1.42). Catalysed by branched-chain amino acid aminotransferase: CDCO157_4440.

## Heme biosynthesis, plants and bacteria, glutamate => heme (module M00121, complete in this genome)
1) L-Glutamate <=> L-Glutamyl-tRNA(Glu). tRNA(Glu) + L-Glutamate + ATP <=> L-Glutamyl-tRNA(Glu) + Diphosphate + AMP (R05578, EC 6.1.1.17). Catalysed by glutamyl-tRNA synthetase: gltX (CDCO157_3042).
2) L-Glutamyl-tRNA(Glu) <=> (S)-4-Amino-5-oxopentanoate. L-Glutamyl-tRNA(Glu) + NADPH + H+ <=> (S)-4-Amino-5-oxopentanoate + tRNA(Glu) + NADP+ (R04109, EC 1.2.1.70). Catalysed by glutamyl-tRNA reductase: hemA (CDCO157_1643).
3) (S)-4-Amino-5-oxopentanoate <=> 5-Aminolevulinate. 5-Aminolevulinate <=> (S)-4-Amino-5-oxopentanoate (R02272, EC 5.4.3.8). Catalysed by glutamate-1-semialdehyde 2,1-aminomutase: CDCO157_0156.
4) 5-Aminolevulinate <=> Porphobilinogen. 2 5-Aminolevulinate <=> Porphobilinogen + 2 H2O (R00036, EC 4.2.1.24). Catalysed by porphobilinogen synthase: CDCO157_0411.
5) Porphobilinogen <=> Hydroxymethylbilane. 4 Porphobilinogen + H2O <=> Hydroxymethylbilane + 4 Ammonia (R00084, EC 2.5.1.61). Catalysed by hydroxymethylbilane synthase: hemC (CDCO157_4472).
6) Hydroxymethylbilane <=> Uroporphyrinogen III. Hydroxymethylbilane <=> Uroporphyrinogen III + H2O (R03165, EC 4.2.1.75). Catalysed by uroporphyrinogen-III synthase: hemD (CDCO157_4471).
7) Uroporphyrinogen III <=> Coproporphyrinogen III. Uroporphyrinogen III <=> Coproporphyrinogen III + 4 CO2 (R03197, EC 4.1.1.37). Catalysed by uroporphyrinogen decarboxylase: hemE (CDCO157_4661).
8) Coproporphyrinogen III <=> Protoporphyrinogen IX. Coproporphyrinogen III + Oxygen <=> Protoporphyrinogen IX + 2 CO2 + 2 H2O (R03220, EC 1.3.3.3). Catalysed by coproporphyrinogen III oxidase: CDCO157_3072. Alternatively: Coproporphyrinogen III + 2 S-Adenosyl-L-methionine <=> Protoporphyrinogen IX + 2 CO2 + 2 L-Methionine + 2 5'-Deoxyadenosine (R06895, EC 1.3.98.3). Catalysed by oxygen-independent coproporphyrinogen III oxidase: CDCO157_4528.
9) Protoporphyrinogen IX <=> Protoporphyrin. Protoporphyrinogen IX + 3 Quinone <=> Protoporphyrin + 3 Hydroquinone (R09489, EC 1.3.5.3). Catalysed by menaquinone-dependent protoporphyrinogen oxidase: hemG (CDCO157_4516).
10) Protoporphyrin <=> Heme. Protoporphyrin + Fe2+ <=> Heme + 2 H+ (R00310, EC 4.98.1.1). Catalysed by protoporphyrin/coproporphyrin ferrochelatase: hemH (CDCO157_0516).

## Histidine biosynthesis, PRPP => histidine (module M00026, complete in this genome)
1) 5-Phospho-alpha-D-ribose 1-diphosphate <=> 1-(5-Phospho-D-ribosyl)-ATP. 1-(5-Phospho-D-ribosyl)-ATP + Diphosphate <=> ATP + 5-Phospho-alpha-D-ribose 1-diphosphate (R01071, EC 2.4.2.17). Catalysed by ATP phosphoribosyltransferase: hisG (CDCO157_2602).
2) 1-(5-Phospho-D-ribosyl)-ATP <=> Phosphoribosyl-AMP. 1-(5-Phospho-D-ribosyl)-ATP + H2O <=> Phosphoribosyl-AMP + Diphosphate (R04035, EC 3.6.1.31). Catalysed by phosphoribosyl-AMP cyclohydrolase / phosphoribosyl-ATP pyrophosphohydrolase: CDCO157_2609.
3) Phosphoribosyl-AMP <=> 5-(5-Phospho-D-ribosylaminoformimino)-1-(5-phosphoribosyl)-imidazole-4-carboxamide. Phosphoribosyl-AMP + H2O <=> 5-(5-Phospho-D-ribosylaminoformimino)-1-(5-phosphoribosyl)-imidazole-4-carboxamide (R04037, EC 3.5.4.19). Catalysed by phosphoribosyl-AMP cyclohydrolase / phosphoribosyl-ATP pyrophosphohydrolase: CDCO157_2609.
4) 5-(5-Phospho-D-ribosylaminoformimino)-1-(5-phosphoribosyl)-imidazole-4-carboxamide <=> N-(5'-Phospho-D-1'-ribulosylformimino)-5-amino-1-(5''-phospho-D-ribosyl)-4-imidazolecarboxamide (R04640, EC 5.3.1.16). Catalysed by phosphoribosylformimino-5-aminoimidazole carboxamide ribotide isomerase: CDCO157_2607.
5) N-(5'-Phospho-D-1'-ribulosylformimino)-5-amino-1-(5''-phospho-D-ribosyl)-4-imidazolecarboxamide <=> D-erythro-1-(Imidazol-4-yl)glycerol 3-phosphate. N-(5'-Phospho-D-1'-ribulosylformimino)-5-amino-1-(5''-phospho-D-ribosyl)-4-imidazolecarboxamide + L-Glutamine <=> D-erythro-1-(Imidazol-4-yl)glycerol 3-phosphate + 1-(5'-Phosphoribosyl)-5-amino-4-imidazolecarboxamide + L-Glutamate (R04558, EC 4.3.2.10). Catalysed by imidazole glycerol-phosphate synthase subunit HisF: CDCO157_2608; imidazole glycerol-phosphate synthase subunit HisH: hisH (CDCO157_2606).
6) D-erythro-1-(Imidazol-4-yl)glycerol 3-phosphate <=> 3-(Imidazol-4-yl)-2-oxopropyl phosphate. D-erythro-1-(Imidazol-4-yl)glycerol 3-phosphate <=> 3-(Imidazol-4-yl)-2-oxopropyl phosphate + H2O (R03457, EC 4.2.1.19). Catalysed by imidazoleglycerol-phosphate dehydratase / histidinol-phosphatase: CDCO157_2605.
7) 3-(Imidazol-4-yl)-2-oxopropyl phosphate <=> L-Histidinol phosphate. L-Histidinol phosphate + 2-Oxoglutarate <=> 3-(Imidazol-4-yl)-2-oxopropyl phosphate + L-Glutamate (R03243, EC 2.6.1.9). Catalysed by histidinol-phosphate aminotransferase: CDCO157_2604.
8) L-Histidinol phosphate <=> L-Histidinol. L-Histidinol phosphate + H2O <=> L-Histidinol + Orthophosphate (R03013, EC 3.1.3.15). Catalysed by imidazoleglycerol-phosphate dehydratase / histidinol-phosphatase: CDCO157_2605.
9) L-Histidinol <=> L-Histidinal. L-Histidinol + NAD+ <=> L-Histidinal + NADH + H+ (R03012, EC 1.1.1.23). Catalysed by histidinol dehydrogenase: hisD (CDCO157_2603).
10) L-Histidinal <=> L-Histidine. L-Histidinal + H2O + NAD+ <=> L-Histidine + NADH + H+ (R01163, EC 1.1.1.23). Catalysed by histidinol dehydrogenase: hisD.

## Glycolysis (Embden-Meyerhof pathway), glucose => pyruvate (module M00001, complete in this genome)
1) alpha-D-Glucose <=> alpha-D-Glucose 6-phosphate. ATP + alpha-D-Glucose <=> ADP + alpha-D-Glucose 6-phosphate (R01786, EC 2.7.1.2). Catalysed by glucokinase: glk (CDCO157_3032).
2) alpha-D-Glucose 6-phosphate <=> D-Fructose 6-phosphate (R13199, EC 5.3.1.9). Catalysed by glucose-6-phosphate isomerase: pgi (CDCO157_4691).
3) D-Fructose 6-phosphate <=> D-Fructose 1,6-bisphosphate. ATP + D-Fructose 6-phosphate <=> ADP + D-Fructose 1,6-bisphosphate (R00756, EC 2.7.1.11). Catalysed by 6-phosphofructokinase 1: pfkA (CDCO157_4580); 6-phosphofructokinase 2: CDCO157_2263.
4) D-Fructose 1,6-bisphosphate <=> Glycerone phosphate + D-Glyceraldehyde 3-phosphate (R01068, EC 4.1.2.13). Catalysed by fructose-bisphosphate aldolase, class II: CDCO157_3547, CDCO157_4753; fructose-bisphosphate aldolase, class I: CDCO157_2677.
5) Glycerone phosphate <=> D-Glyceraldehyde 3-phosphate. D-Glyceraldehyde 3-phosphate <=> Glycerone phosphate (R01015, EC 5.3.1.1). Catalysed by triosephosphate isomerase (TIM): tpiA (CDCO157_4584).
6) D-Glyceraldehyde 3-phosphate <=> 3-Phospho-D-glyceroyl phosphate. D-Glyceraldehyde 3-phosphate + Orthophosphate + NAD+ <=> 3-Phospho-D-glyceroyl phosphate + NADH + H+ (R01061, EC 1.2.1.12). Catalysed by glyceraldehyde 3-phosphate dehydrogenase (phosphorylating): CDCO157_1866, CDCO157_2322.
7) 3-Phospho-D-glyceroyl phosphate <=> 3-Phospho-D-glycerate. ATP + 3-Phospho-D-glycerate <=> ADP + 3-Phospho-D-glyceroyl phosphate (R01512, EC 2.7.2.3). Catalysed by phosphoglycerate kinase: pgk (CDCO157_3548).
8) 3-Phospho-D-glycerate <=> 2-Phospho-D-glycerate. 2-Phospho-D-glycerate <=> 3-Phospho-D-glycerate (R01518, EC 5.4.2.11, 5.4.2.12). Catalysed by 2,3-bisphosphoglycerate-dependent phosphoglycerate mutase: CDCO157_0763; 2,3-bisphosphoglycerate-independent phosphoglycerate mutase: CDCO157_4227; 2,3-bisphosphoglycerate-dependent phosphoglycerate mutase: CDCO157_5037.
9) 2-Phospho-D-glycerate <=> Phosphoenolpyruvate. 2-Phospho-D-glycerate <=> Phosphoenolpyruvate + H2O (R00658, EC 4.2.1.11). Catalysed by enolase 1/2/3: eno (CDCO157_3394).
10) Phosphoenolpyruvate <=> Pyruvate. ATP + Pyruvate <=> ADP + Phosphoenolpyruvate (R00200, EC 2.7.1.40). Catalysed by pyruvate kinase: CDCO157_2217, CDCO157_2399.

## Lysine biosynthesis, succinyl-DAP pathway, aspartate => lysine (module M00016, complete in this genome)
1) L-Aspartate <=> 4-Phospho-L-aspartate. ATP + L-Aspartate <=> ADP + 4-Phospho-L-aspartate (R00480, EC 2.7.2.4). Catalysed by aspartate kinase: CDCO157_4690; bifunctional aspartokinase / homoserine dehydrogenase 1: thrA (CDCO157_0002); bifunctional aspartokinase / homoserine dehydrogenase 2: metL (CDCO157_4610).
2) 4-Phospho-L-aspartate <=> L-Aspartate 4-semialdehyde. L-Aspartate 4-semialdehyde + Orthophosphate + NADP+ <=> 4-Phospho-L-aspartate + NADPH + H+ (R02291, EC 1.2.1.11). Catalysed by aspartate-semialdehyde dehydrogenase: CDCO157_4019.
3) L-Aspartate 4-semialdehyde <=> (2S,4S)-4-Hydroxy-2,3,4,5-tetrahydrodipicolinate. L-Aspartate 4-semialdehyde + Pyruvate <=> (2S,4S)-4-Hydroxy-2,3,4,5-tetrahydrodipicolinate + H2O (R10147, EC 4.3.3.7). Catalysed by 4-hydroxy-tetrahydrodipicolinate synthase: dapA (CDCO157_3106).
4) (2S,4S)-4-Hydroxy-2,3,4,5-tetrahydrodipicolinate <=> 2,3,4,5-Tetrahydrodipicolinate. 2,3,4,5-Tetrahydrodipicolinate + NAD+ + H2O <=> (2S,4S)-4-Hydroxy-2,3,4,5-tetrahydrodipicolinate + NADH + H+ (R04198, EC 1.17.1.8). Catalysed by 4-hydroxy-tetrahydrodipicolinate reductase: CDCO157_0032. Alternatively: 2,3,4,5-Tetrahydrodipicolinate + NADP+ + H2O <=> (2S,4S)-4-Hydroxy-2,3,4,5-tetrahydrodipicolinate + NADPH + H+ (R04199, EC 1.17.1.8). Catalysed by 4-hydroxy-tetrahydrodipicolinate reductase: CDCO157_0032.
5) 2,3,4,5-Tetrahydrodipicolinate <=> N-Succinyl-2-L-amino-6-oxoheptanedioate. Succinyl-CoA + 2,3,4,5-Tetrahydrodipicolinate + H2O <=> CoA + N-Succinyl-2-L-amino-6-oxoheptanedioate (R04365, EC 2.3.1.117). Catalysed by 2,3,4,5-tetrahydropyridine-2,6-dicarboxylate N-succinyltransferase: dapD (CDCO157_0166).
6) N-Succinyl-2-L-amino-6-oxoheptanedioate <=> N-Succinyl-LL-2,6-diaminoheptanedioate. N-Succinyl-LL-2,6-diaminoheptanedioate + 2-Oxoglutarate <=> N-Succinyl-2-L-amino-6-oxoheptanedioate + L-Glutamate (R04475, EC 2.6.1.17). Catalysed by acetylornithine/N-succinyldiaminopimelate aminotransferase: argD (CDCO157_3951).
7) N-Succinyl-LL-2,6-diaminoheptanedioate <=> LL-2,6-Diaminoheptanedioate. N-Succinyl-LL-2,6-diaminoheptanedioate + H2O <=> Succinate + LL-2,6-Diaminoheptanedioate (R02734, EC 3.5.1.18). Catalysed by succinyl-diaminopimelate desuccinylase: CDCO157_3099.
8) LL-2,6-Diaminoheptanedioate <=> meso-2,6-Diaminoheptanedioate (R02735, EC 5.1.1.7). Catalysed by diaminopimelate epimerase: dapF (CDCO157_4477).
9) meso-2,6-Diaminoheptanedioate <=> L-Lysine. meso-2,6-Diaminoheptanedioate <=> L-Lysine + CO2 (R00451, EC 4.1.1.20). Catalysed by diaminopimelate decarboxylase: CDCO157_3450.

## Methionine biosynthesis, aspartate => homoserine => methionine (module M00017, complete in this genome)
1) L-Aspartate <=> 4-Phospho-L-aspartate. Reaction R00480 (CDCO157_4690, thrA, metL), as in step 1 of module M00016.
2) 4-Phospho-L-aspartate <=> L-Aspartate 4-semialdehyde. Reaction R02291 (CDCO157_4019), as in step 2 of module M00016.
3) L-Aspartate 4-semialdehyde <=> L-Homoserine. L-Homoserine + NAD+ <=> L-Aspartate 4-semialdehyde + NADH + H+ (R01773, EC 1.1.1.3). Catalysed by bifunctional aspartokinase / homoserine dehydrogenase 1: thrA; bifunctional aspartokinase / homoserine dehydrogenase 2: metL. Alternatively: L-Homoserine + NADP+ <=> L-Aspartate 4-semialdehyde + NADPH + H+ (R01775, EC 1.1.1.3). Catalysed by bifunctional aspartokinase / homoserine dehydrogenase 1: thrA; bifunctional aspartokinase / homoserine dehydrogenase 2: metL.
4) L-Homoserine <=> O-Succinyl-L-homoserine. Succinyl-CoA + L-Homoserine <=> CoA + O-Succinyl-L-homoserine (R01777, EC 2.3.1.46). Catalysed by homoserine O-succinyltransferase/O-acetyltransferase: CDCO157_4672.
5) O-Succinyl-L-homoserine <=> L-Cystathionine. O-Succinyl-L-homoserine + L-Cysteine <=> L-Cystathionine + Succinate (R03260, EC 2.5.1.48). Catalysed by cystathionine gamma-synthase: CDCO157_4609.
6) From the product of step 3: L-Homoserine <=> O-Phospho-L-homoserine. ATP + L-Homoserine <=> ADP + O-Phospho-L-homoserine (R01771, EC 2.7.1.39). Catalysed by homoserine kinase: CDCO157_0003.
7) O-Phospho-L-homoserine <=> L-Cystathionine. Reaction R13363. No gene is listed for this step.
8) L-Cystathionine <=> L-Homocysteine. L-Cystathionine + H2O <=> L-Homocysteine + Ammonia + Pyruvate (R01286, EC 4.4.1.13). Catalysed by cysteine-S-conjugate beta-lyase: CDCO157_3635; cysteine-S-conjugate beta-lyase: CDCO157_2163.
9) L-Homocysteine <=> L-Methionine. 5-Methyltetrahydrofolate + L-Homocysteine <=> Tetrahydrofolate + L-Methionine (R00946, EC 2.1.1.13). Catalysed by 5-methyltetrahydrofolate--homocysteine methyltransferase: metH (CDCO157_4678). Alternatively: 5-Methyltetrahydropteroyltri-L-glutamate + L-Homocysteine <=> Tetrahydropteroyltri-L-glutamate + L-Methionine (R04405, EC 2.1.1.14). Catalysed by 5-methyltetrahydropteroyltriglutamate--homocysteine methyltransferase: CDCO157_4497.

## Pimeloyl-ACP biosynthesis, BioC-BioH pathway, malonyl-ACP => pimeloyl-ACP (module M00572, complete in this genome)
1) Malonyl-[acyl-carrier protein] <=> Malonyl-[acp] methyl ester. S-Adenosyl-L-methionine + Malonyl-[acyl-carrier protein] <=> S-Adenosyl-L-homocysteine + Malonyl-[acp] methyl ester (R09543, EC 2.1.1.197). Catalysed by malonyl-CoA O-methyltransferase: CDCO157_0833.
2) Malonyl-[acp] methyl ester <=> 3-Ketoglutaryl-[acp] methyl ester. Malonyl-[acp] methyl ester + Malonyl-[acyl-carrier protein] <=> 3-Ketoglutaryl-[acp] methyl ester + CO2 + Acyl-carrier protein (R10115, EC 2.3.1.179, 2.3.1.41). Catalysed by 3-oxoacyl-[acyl-carrier-protein] synthase I: CDCO157_2972, CDCO157_4075; 3-oxoacyl-[acyl-carrier-protein] synthase II: CDCO157_1408, CDCO157_4078.
3) 3-Ketoglutaryl-[acp] methyl ester <=> 3-Hydroxyglutaryl-[acp] methyl ester. 3-Ketoglutaryl-[acp] methyl ester + NADPH + H+ <=> 3-Hydroxyglutaryl-[acp] methyl ester + NADP+ (R10116, EC 1.1.1.100). Catalysed by 3-oxoacyl-[acyl-carrier protein] reductase: fabG.
4) 3-Hydroxyglutaryl-[acp] methyl ester <=> Enoylglutaryl-[acp] methyl ester. 3-Hydroxyglutaryl-[acp] methyl ester <=> Enoylglutaryl-[acp] methyl ester + H2O (R10117, EC 4.2.1.59). Catalysed by 3-hydroxyacyl-[acyl-carrier-protein] dehydratase: fabZ.
5) Enoylglutaryl-[acp] methyl ester <=> Glutaryl-[acp] methyl ester. Enoylglutaryl-[acp] methyl ester + NADPH + H+ <=> Glutaryl-[acp] methyl ester + NADP+ (R10118, EC 1.3.1.10). Catalysed by enoyl-[acyl-carrier protein] reductase I: CDCO157_1781.
6) Glutaryl-[acp] methyl ester <=> 3-Ketopimeloyl-[acp] methyl ester. Glutaryl-[acp] methyl ester + Malonyl-[acyl-carrier protein] <=> 3-Ketopimeloyl-[acp] methyl ester + CO2 + Acyl-carrier protein (R10119, EC 2.3.1.179, 2.3.1.41). Catalysed by 3-oxoacyl-[acyl-carrier-protein] synthase I: CDCO157_2972, CDCO157_4075; 3-oxoacyl-[acyl-carrier-protein] synthase II: CDCO157_1408, CDCO157_4078.
7) 3-Ketopimeloyl-[acp] methyl ester <=> 3-Hydroxypimeloyl-[acp] methyl ester. 3-Ketopimeloyl-[acp] methyl ester + NADPH + H+ <=> 3-Hydroxypimeloyl-[acp] methyl ester + NADP+ (R10120, EC 1.1.1.100). Catalysed by 3-oxoacyl-[acyl-carrier protein] reductase: fabG.
8) 3-Hydroxypimeloyl-[acp] methyl ester <=> Enoylpimeloyl-[acp] methyl ester. 3-Hydroxypimeloyl-[acp] methyl ester <=> Enoylpimeloyl-[acp] methyl ester + H2O (R10121, EC 4.2.1.59). Catalysed by 3-hydroxyacyl-[acyl-carrier-protein] dehydratase: fabZ.
9) Enoylpimeloyl-[acp] methyl ester <=> Pimeloyl-[acyl-carrier protein] methyl ester. Enoylpimeloyl-[acp] methyl ester + NADPH + H+ <=> Pimeloyl-[acyl-carrier protein] methyl ester + NADP+ (R10122, EC 1.3.1.10). Catalysed by enoyl-[acyl-carrier protein] reductase I: CDCO157_1781.
10) Pimeloyl-[acyl-carrier protein] methyl ester <=> Pimeloyl-[acyl-carrier protein]. Pimeloyl-[acyl-carrier protein] methyl ester + H2O <=> Pimeloyl-[acyl-carrier protein] + Methanol (R09725, EC 3.1.1.85). Catalysed by pimeloyl-[acyl-carrier protein] methyl ester esterase: CDCO157_3995.

## Riboflavin biosynthesis, plants and bacteria, GTP => riboflavin/FMN/FAD (module M00125, complete in this genome)
1) GTP <=> 2,5-Diamino-6-(5-phospho-D-ribosylamino)pyrimidin-4(3H)-one. GTP + 4 H2O <=> Formate + 2,5-Diamino-6-(5-phospho-D-ribosylamino)pyrimidin-4(3H)-one + 2 Orthophosphate (R00425, EC 3.5.4.25). Catalysed by GTP cyclohydrolase II: ribA (CDCO157_1769).
2) 2,5-Diamino-6-(5-phospho-D-ribosylamino)pyrimidin-4(3H)-one <=> 5-Amino-6-(5'-phosphoribosylamino)uracil. 2,5-Diamino-6-(5-phospho-D-ribosylamino)pyrimidin-4(3H)-one + H2O <=> 5-Amino-6-(5'-phosphoribosylamino)uracil + Ammonia (R03459, EC 3.5.4.26). Catalysed by diaminohydroxyphosphoribosylaminopyrimidine deaminase / 5-amino-6-(5-phosphoribosylamino)uracil reductase: ribD (CDCO157_0455).
3) 5-Amino-6-(5'-phosphoribosylamino)uracil <=> 5-Amino-6-(5'-phospho-D-ribitylamino)uracil. 5-Amino-6-(5'-phospho-D-ribitylamino)uracil + NADP+ <=> 5-Amino-6-(5'-phosphoribosylamino)uracil + NADPH + H+ (R03458, EC 1.1.1.193). Catalysed by diaminohydroxyphosphoribosylaminopyrimidine deaminase / 5-amino-6-(5-phosphoribosylamino)uracil reductase: ribD.
4) 5-Amino-6-(5'-phospho-D-ribitylamino)uracil <=> 5-Amino-6-(1-D-ribitylamino)uracil. 5-Amino-6-(5'-phospho-D-ribitylamino)uracil + H2O <=> 5-Amino-6-(1-D-ribitylamino)uracil + Orthophosphate (R07280, EC 3.1.3.104). Catalysed by FMN hydrolase / 5-amino-6-(5-phospho-D-ribitylamino)uracil phosphatase: CDCO157_0900; FMN hydrolase / 5-amino-6-(5-phospho-D-ribitylamino)uracil phosphatase: CDCO157_4480.
5) New starting compound: D-Ribulose 5-phosphate <=> L-3,4-Dihydroxybutan-2-one 4-phosphate. D-Ribulose 5-phosphate <=> L-3,4-Dihydroxybutan-2-one 4-phosphate + Formate (R07281, EC 4.1.99.12). Catalysed by 3,4-dihydroxy 2-butanone 4-phosphate synthase: ribB (CDCO157_3670).
6) 5-Amino-6-(1-D-ribitylamino)uracil + L-3,4-Dihydroxybutan-2-one 4-phosphate <=> 6,7-Dimethyl-8-(D-ribityl)lumazine. 5-Amino-6-(1-D-ribitylamino)uracil + L-3,4-Dihydroxybutan-2-one 4-phosphate <=> 6,7-Dimethyl-8-(D-ribityl)lumazine + 2 H2O + Orthophosphate (R04457, EC 2.5.1.78). Catalysed by 6,7-dimethyl-8-ribityllumazine synthase: ribH (CDCO157_0456).
7) 6,7-Dimethyl-8-(D-ribityl)lumazine <=> Riboflavin. 2 6,7-Dimethyl-8-(D-ribityl)lumazine <=> Riboflavin + 5-Amino-6-(1-D-ribitylamino)uracil (R00066, EC 2.5.1.9). Catalysed by riboflavin synthase: CDCO157_2205.
8) Riboflavin <=> FMN. ATP + Riboflavin <=> ADP + FMN (R00549, EC 2.7.1.26). Catalysed by riboflavin kinase / FMN adenylyltransferase: CDCO157_0026.
9) FMN <=> FAD. ATP + FMN <=> Diphosphate + FAD (R00161, EC 2.7.7.2). Catalysed by riboflavin kinase / FMN adenylyltransferase: CDCO157_0026.

## Menaquinone biosynthesis, chorismate (+ polyprenyl-PP) => menaquinol (module M00116, complete in this genome)
1) Chorismate <=> Isochorismate (R01717, EC 5.4.4.2). Catalysed by isochorismate synthase: CDCO157_0617; menaquinone-specific isochorismate synthase: CDCO157_2917.
2) Isochorismate <=> 2-Succinyl-5-enolpyruvyl-6-hydroxy-3-cyclohexene-1-carboxylate. Isochorismate + 2-Oxoglutarate <=> 2-Succinyl-5-enolpyruvyl-6-hydroxy-3-cyclohexene-1-carboxylate + CO2 (R08165, EC 2.2.1.9). Catalysed by 2-succinyl-5-enolpyruvyl-6-hydroxy-3-cyclohexene-1-carboxylate synthase: CDCO157_2916.
3) 2-Succinyl-5-enolpyruvyl-6-hydroxy-3-cyclohexene-1-carboxylate <=> (1R,6R)-6-Hydroxy-2-succinylcyclohexa-2,4-diene-1-carboxylate. 2-Succinyl-5-enolpyruvyl-6-hydroxy-3-cyclohexene-1-carboxylate <=> (1R,6R)-6-Hydroxy-2-succinylcyclohexa-2,4-diene-1-carboxylate + Pyruvate (R08166, EC 4.2.99.20). Catalysed by 2-succinyl-6-hydroxy-2,4-cyclohexadiene-1-carboxylate synthase: CDCO157_2915.
4) (1R,6R)-6-Hydroxy-2-succinylcyclohexa-2,4-diene-1-carboxylate <=> 2-Succinylbenzoate. 2-Succinylbenzoate + H2O <=> (1R,6R)-6-Hydroxy-2-succinylcyclohexa-2,4-diene-1-carboxylate (R04031, EC 4.2.1.113). Catalysed by o-succinylbenzoate synthase: CDCO157_2913.
5) 2-Succinylbenzoate <=> 2-Succinylbenzoyl-CoA. ATP + 2-Succinylbenzoate + CoA <=> AMP + Diphosphate + 2-Succinylbenzoyl-CoA (R04030, EC 6.2.1.26). Catalysed by o-succinylbenzoate---CoA ligase: CDCO157_2912.
6) 2-Succinylbenzoyl-CoA <=> 1,4-Dihydroxy-2-naphthoyl-CoA. 2-Succinylbenzoyl-CoA <=> 1,4-Dihydroxy-2-naphthoyl-CoA + H2O (R07263, EC 4.1.3.36). Catalysed by naphthoate synthase: CDCO157_2914.
7) 1,4-Dihydroxy-2-naphthoyl-CoA <=> 1,4-Dihydroxy-2-naphthoate. 1,4-Dihydroxy-2-naphthoyl-CoA + H2O <=> 1,4-Dihydroxy-2-naphthoate + CoA (R07262, EC 3.1.2.28). Catalysed by 1,4-dihydroxy-2-naphthoyl-CoA hydrolase: CDCO157_2227.
8) 1,4-Dihydroxy-2-naphthoate + all-trans-Polyprenyl diphosphate <=> Demethylmenaquinol. all-trans-Polyprenyl diphosphate + 1,4-Dihydroxy-2-naphthoate <=> Demethylmenaquinol + Diphosphate + CO2 (R10757, EC 2.5.1.74). Catalysed by 1,4-dihydroxy-2-naphthoate polyprenyltransferase: CDCO157_4597.
9) Demethylmenaquinol <=> Menaquinol. Demethylmenaquinol + S-Adenosyl-L-methionine <=> Menaquinol + S-Adenosyl-L-homocysteine (R09736, EC 2.1.1.163). Catalysed by demethylmenaquinone methyltransferase / 2-methoxy-6-polyprenyl-1,4-benzoquinol methylase: ubiE (CDCO157_4501).

## Ubiquinone biosynthesis, prokaryotes, chorismate (+ polyprenyl-PP) => ubiquinol (module M00117, complete in this genome)
1) Chorismate <=> 4-Hydroxybenzoate. 4-Hydroxybenzoate + Pyruvate <=> Chorismate (R01302, EC 4.1.3.40). Catalysed by chorismate lyase: ubiC (CDCO157_4705).
2) 4-Hydroxybenzoate + all-trans-Polyprenyl diphosphate <=> 4-Hydroxy-3-polyprenylbenzoate. all-trans-Polyprenyl diphosphate + 4-Hydroxybenzoate <=> 4-Hydroxy-3-polyprenylbenzoate + Diphosphate (R05000, EC 2.5.1.39). Catalysed by 4-hydroxybenzoate polyprenyltransferase: ubiA (CDCO157_4706).
3) 4-Hydroxy-3-polyprenylbenzoate <=> 2-Polyprenylphenol. 2-Polyprenylphenol + CO2 <=> 4-Hydroxy-3-polyprenylbenzoate (R04985, EC 4.1.1.98). Catalysed by 4-hydroxy-3-polyprenylbenzoate decarboxylase: CDCO157_4509; flavin prenyltransferase: CDCO157_2959, CDCO157_3353.
4) 2-Polyprenylphenol <=> 2-Polyprenyl-6-hydroxyphenol. 2-Polyprenylphenol + NADPH + H+ + Oxygen <=> 2-Polyprenyl-6-hydroxyphenol + NADP+ + H2O (R08768, EC 1.14.13.240). Catalysed by 2-polyprenylphenol 6-hydroxylase: CDCO157_3530.
5) 2-Polyprenyl-6-hydroxyphenol <=> 2-Polyprenyl-6-methoxyphenol. 2-Polyprenyl-6-hydroxyphenol + S-Adenosyl-L-methionine <=> 2-Polyprenyl-6-methoxyphenol + S-Adenosyl-L-homocysteine (R08769, EC 2.1.1.222). Catalysed by 2-polyprenyl-6-hydroxyphenyl methylase / 3-demethylubiquinone-9 3-methyltransferase: CDCO157_2879.
6) 2-Polyprenyl-6-methoxyphenol <=> 2-Methoxy-6-all-trans-polyprenyl-1,4-benzoquinol. 2-Polyprenyl-6-methoxyphenol + Oxygen <=> 2-Methoxy-6-all-trans-polyprenyl-1,4-benzoquinol + H2O (R12658, EC 1.14.13.-). Catalysed by 2-octaprenyl-6-methoxyphenol hydroxylase: CDCO157_3531.
7) 2-Methoxy-6-all-trans-polyprenyl-1,4-benzoquinol <=> 5-Methoxy-2-methyl-3-(all-trans-polyprenyl)benzene-1,4-diol. S-Adenosyl-L-methionine + 2-Methoxy-6-all-trans-polyprenyl-1,4-benzoquinol <=> S-Adenosyl-L-homocysteine + 5-Methoxy-2-methyl-3-(all-trans-polyprenyl)benzene-1,4-diol (R09737, EC 2.1.1.201). Catalysed by demethylmenaquinone methyltransferase / 2-methoxy-6-polyprenyl-1,4-benzoquinol methylase: ubiE.
8) 5-Methoxy-2-methyl-3-(all-trans-polyprenyl)benzene-1,4-diol <=> 3-Demethylubiquinol. 5-Methoxy-2-methyl-3-(all-trans-polyprenyl)benzene-1,4-diol + Reduced acceptor + Oxygen <=> 3-Demethylubiquinol + Acceptor + H2O (R12067, EC 1.14.99.60). Catalysed by 3-demethoxyubiquinol 3-hydroxylase: ubiF (CDCO157_0685).
9) 3-Demethylubiquinol <=> Ubiquinol. S-Adenosyl-L-methionine + 3-Demethylubiquinol <=> S-Adenosyl-L-homocysteine + Ubiquinol (R12657, EC 2.1.1.64). Catalysed by 2-polyprenyl-6-hydroxyphenyl methylase / 3-demethylubiquinone-9 3-methyltransferase: CDCO157_2879.

## C5 isoprenoid biosynthesis, non-mevalonate pathway (module M00096, complete in this genome)
1) D-Glyceraldehyde 3-phosphate + Pyruvate <=> 1-Deoxy-D-xylulose 5-phosphate. Pyruvate + D-Glyceraldehyde 3-phosphate <=> 1-Deoxy-D-xylulose 5-phosphate + CO2 (R05636, EC 2.2.1.7). Catalysed by 1-deoxy-D-xylulose-5-phosphate synthase: CDCO157_0462.
